The Consensus Genome-Scale Metabolic Model of Yeast (cltorrealba/DC_dFBA_Zenteno): Sphingoglycolipid metabolism (part 1 of 2)
Organism: Saccharomyces cerevisiae S288C
170 reactions and 6 genes.

- ceramide-1 (C24) [Golgi] + 1-phosphatidyl-1D-myo-inositol (1-16:0, 2-16:1) [Golgi membrane] → inositol-P-ceramide A (C24) [Golgi] + diglyceride (1-16:0, 2-16:1) [Golgi membrane]. IPC synthase (PI (1-16:0, 2-16:1) ceramide-1 (C24)) (EC 2.-.-.-), encoded by KEI1 [YDR367W] and AUR1 [YKL004W]. PMID 18296751, 9092515.
- GDP-alpha-D-mannose + inositol-P-ceramide A (C24) → GDP + H+ + mannosylinositol phosphorylceramide A (C24) in the Golgi. MIPC synthase (EC 2.-.-.-, 2.4.-.-), encoded by (CSG2 [YBR036C] and CSH1 [YBR161W]) or (CSG2 [YBR036C] and SUR1 [YPL057C]). PMID 12954640, 18296751. model.S(604,597) curated (PR #222)
- mannosylinositol phosphorylceramide A (C24) [Golgi] + 1-phosphatidyl-1D-myo-inositol (1-16:0, 2-16:1) [Golgi membrane] → inositol phosphomannosylinositol phosphoceramide A (C24) [Golgi] + diglyceride (1-16:0, 2-16:1) [Golgi membrane]. inositolphosphotransferase (PI (1-16:0, 2-16:1) MIPC-A (C24)) (EC 2.-.-.-), encoded by IPT1 [YDR072C]. PMID 18296751, 9368028.
- mannosylinositol phosphorylceramide A (C24) [Golgi] + 1-phosphatidyl-1D-myo-inositol (1-16:1, 2-16:1) [Golgi membrane] → inositol phosphomannosylinositol phosphoceramide A (C24) [Golgi] + diglyceride (1-16:1, 2-16:1) [Golgi membrane]. inositolphosphotransferase (PI (1-16:1, 2-16:1) MIPC-A (C24)) (EC 2.-.-.-), encoded by IPT1 [YDR072C]. PMID 18296751, 9368028.
- mannosylinositol phosphorylceramide A (C24) [Golgi] + 1-phosphatidyl-1D-myo-inositol (1-18:0, 2-16:1) [Golgi membrane] → inositol phosphomannosylinositol phosphoceramide A (C24) [Golgi] + diglyceride (1-18:0, 2-16:1) [Golgi membrane]. inositolphosphotransferase (PI (1-18:0, 2-16:1) MIPC-A (C24)) (EC 2.-.-.-), encoded by IPT1 [YDR072C]. PMID 18296751, 9368028.
- mannosylinositol phosphorylceramide A (C24) [Golgi] + 1-phosphatidyl-1D-myo-inositol (1-18:1, 2-16:1) [Golgi membrane] → inositol phosphomannosylinositol phosphoceramide A (C24) [Golgi] + diglyceride (1-18:1, 2-16:1) [Golgi membrane]. inositolphosphotransferase (PI (1-18:1, 2-16:1) MIPC-A (C24)) (EC 2.-.-.-), encoded by IPT1 [YDR072C]. PMID 18296751, 9368028.
- mannosylinositol phosphorylceramide A (C24) [Golgi] + 1-phosphatidyl-1D-myo-inositol (1-16:0, 2-18:1) [Golgi membrane] → inositol phosphomannosylinositol phosphoceramide A (C24) [Golgi] + diglyceride (1-16:0, 2-18:1) [Golgi membrane]. inositolphosphotransferase (PI (1-16:0, 2-18:1) MIPC-A (C24)) (EC 2.-.-.-), encoded by IPT1 [YDR072C]. PMID 18296751, 9368028.
- mannosylinositol phosphorylceramide A (C24) [Golgi] + 1-phosphatidyl-1D-myo-inositol (1-16:1, 2-18:1) [Golgi membrane] → inositol phosphomannosylinositol phosphoceramide A (C24) [Golgi] + diglyceride (1-16:1, 2-18:1) [Golgi membrane]. inositolphosphotransferase (PI (1-16:1, 2-18:1) MIPC-A (C24)) (EC 2.-.-.-), encoded by IPT1 [YDR072C]. PMID 18296751, 9368028.
- mannosylinositol phosphorylceramide A (C24) [Golgi] + 1-phosphatidyl-1D-myo-inositol (1-18:0, 2-18:1) [Golgi membrane] → inositol phosphomannosylinositol phosphoceramide A (C24) [Golgi] + diglyceride (1-18:0, 2-18:1) [Golgi membrane]. inositolphosphotransferase (PI (1-18:0, 2-18:1) MIPC-A (C24)) (EC 2.-.-.-), encoded by IPT1 [YDR072C]. PMID 18296751, 9368028.
- mannosylinositol phosphorylceramide A (C24) [Golgi] + 1-phosphatidyl-1D-myo-inositol (1-18:1, 2-18:1) [Golgi membrane] → inositol phosphomannosylinositol phosphoceramide A (C24) [Golgi] + diglyceride (1-18:1, 2-18:1) [Golgi membrane]. inositolphosphotransferase (PI (1-18:1, 2-18:1) MIPC-A (C24)) (EC 2.-.-.-), encoded by IPT1 [YDR072C]. PMID 18296751, 9368028.
- ceramide-1 (C24) [Golgi] + 1-phosphatidyl-1D-myo-inositol (1-16:1, 2-16:1) [Golgi membrane] → inositol-P-ceramide A (C24) [Golgi] + diglyceride (1-16:1, 2-16:1) [Golgi membrane]. IPC synthase (PI (1-16:1, 2-16:1) ceramide-1 (C24)) (EC 2.-.-.-), encoded by KEI1 [YDR367W] and AUR1 [YKL004W]. PMID 18296751, 9092515.
- ceramide-1 (C24) [Golgi] + 1-phosphatidyl-1D-myo-inositol (1-18:0, 2-16:1) [Golgi membrane] → inositol-P-ceramide A (C24) [Golgi] + diglyceride (1-18:0, 2-16:1) [Golgi membrane]. IPC synthase (PI (1-18:0, 2-16:1) ceramide-1 (C24)) (EC 2.-.-.-), encoded by KEI1 [YDR367W] and AUR1 [YKL004W]. PMID 18296751, 9092515.
- ceramide-1 (C24) [Golgi] + 1-phosphatidyl-1D-myo-inositol (1-18:1, 2-16:1) [Golgi membrane] → inositol-P-ceramide A (C24) [Golgi] + diglyceride (1-18:1, 2-16:1) [Golgi membrane]. IPC synthase (PI (1-18:1, 2-16:1) ceramide-1 (C24)) (EC 2.-.-.-), encoded by KEI1 [YDR367W] and AUR1 [YKL004W]. PMID 18296751, 9092515.
- ceramide-1 (C24) [Golgi] + 1-phosphatidyl-1D-myo-inositol (1-16:0, 2-18:1) [Golgi membrane] → inositol-P-ceramide A (C24) [Golgi] + diglyceride (1-16:0, 2-18:1) [Golgi membrane]. IPC synthase (PI (1-16:0, 2-18:1) ceramide-1 (C24)) (EC 2.-.-.-), encoded by KEI1 [YDR367W] and AUR1 [YKL004W]. PMID 18296751, 9092515.
- ceramide-1 (C24) [Golgi] + 1-phosphatidyl-1D-myo-inositol (1-16:1, 2-18:1) [Golgi membrane] → inositol-P-ceramide A (C24) [Golgi] + diglyceride (1-16:1, 2-18:1) [Golgi membrane]. IPC synthase (PI (1-16:1, 2-18:1) ceramide-1 (C24)) (EC 2.-.-.-), encoded by KEI1 [YDR367W] and AUR1 [YKL004W]. PMID 18296751, 9092515.
- ceramide-1 (C24) [Golgi] + 1-phosphatidyl-1D-myo-inositol (1-18:0, 2-18:1) [Golgi membrane] → inositol-P-ceramide A (C24) [Golgi] + diglyceride (1-18:0, 2-18:1) [Golgi membrane]. IPC synthase (PI (1-18:0, 2-18:1) ceramide-1 (C24)) (EC 2.-.-.-), encoded by KEI1 [YDR367W] and AUR1 [YKL004W]. PMID 18296751, 9092515.
- ceramide-1 (C24) [Golgi] + 1-phosphatidyl-1D-myo-inositol (1-18:1, 2-18:1) [Golgi membrane] → inositol-P-ceramide A (C24) [Golgi] + diglyceride (1-18:1, 2-18:1) [Golgi membrane]. IPC synthase (PI (1-18:1, 2-18:1) ceramide-1 (C24)) (EC 2.-.-.-), encoded by KEI1 [YDR367W] and AUR1 [YKL004W]. PMID 18296751, 9092515.
- ceramide-1 (C26) [Golgi] + 1-phosphatidyl-1D-myo-inositol (1-16:0, 2-16:1) [Golgi membrane] → inositol-P-ceramide A (C26) [Golgi] + diglyceride (1-16:0, 2-16:1) [Golgi membrane]. IPC synthase (PI (1-16:0, 2-16:1) ceramide-1 (C26)) (EC 2.-.-.-), encoded by KEI1 [YDR367W] and AUR1 [YKL004W]. PMID 18296751, 9092515.
- GDP-alpha-D-mannose + inositol-P-ceramide A (C26) → GDP + H+ + mannosylinositol phosphorylceramide A (C26) in the Golgi. MIPC synthase (EC 2.-.-.-, 2.4.-.-), encoded by (CSG2 [YBR036C] and CSH1 [YBR161W]) or (CSG2 [YBR036C] and SUR1 [YPL057C]). PMID 12954640, 18296751. model.S(604,598) curated (PR #222)
- mannosylinositol phosphorylceramide A (C26) [Golgi] + 1-phosphatidyl-1D-myo-inositol (1-16:0, 2-16:1) [Golgi membrane] → inositol phosphomannosylinositol phosphoceramide A (C26) [Golgi] + diglyceride (1-16:0, 2-16:1) [Golgi membrane]. inositolphosphotransferase (PI (1-16:0, 2-16:1) MIPC-A (C26)) (EC 2.-.-.-), encoded by IPT1 [YDR072C]. PMID 18296751, 9368028.
- mannosylinositol phosphorylceramide A (C26) [Golgi] + 1-phosphatidyl-1D-myo-inositol (1-16:1, 2-16:1) [Golgi membrane] → inositol phosphomannosylinositol phosphoceramide A (C26) [Golgi] + diglyceride (1-16:1, 2-16:1) [Golgi membrane]. inositolphosphotransferase (PI (1-16:1, 2-16:1) MIPC-A (C26)) (EC 2.-.-.-), encoded by IPT1 [YDR072C]. PMID 18296751, 9368028.
- mannosylinositol phosphorylceramide A (C26) [Golgi] + 1-phosphatidyl-1D-myo-inositol (1-18:0, 2-16:1) [Golgi membrane] → inositol phosphomannosylinositol phosphoceramide A (C26) [Golgi] + diglyceride (1-18:0, 2-16:1) [Golgi membrane]. inositolphosphotransferase (PI (1-18:0, 2-16:1) MIPC-A (C26)) (EC 2.-.-.-), encoded by IPT1 [YDR072C]. PMID 18296751, 9368028.
- mannosylinositol phosphorylceramide A (C26) [Golgi] + 1-phosphatidyl-1D-myo-inositol (1-18:1, 2-16:1) [Golgi membrane] → inositol phosphomannosylinositol phosphoceramide A (C26) [Golgi] + diglyceride (1-18:1, 2-16:1) [Golgi membrane]. inositolphosphotransferase (PI (1-18:1, 2-16:1) MIPC-A (C26)) (EC 2.-.-.-), encoded by IPT1 [YDR072C]. PMID 18296751, 9368028.
- mannosylinositol phosphorylceramide A (C26) [Golgi] + 1-phosphatidyl-1D-myo-inositol (1-16:0, 2-18:1) [Golgi membrane] → inositol phosphomannosylinositol phosphoceramide A (C26) [Golgi] + diglyceride (1-16:0, 2-18:1) [Golgi membrane]. inositolphosphotransferase (PI (1-16:0, 2-18:1) MIPC-A (C26)) (EC 2.-.-.-), encoded by IPT1 [YDR072C]. PMID 18296751, 9368028.
- mannosylinositol phosphorylceramide A (C26) [Golgi] + 1-phosphatidyl-1D-myo-inositol (1-16:1, 2-18:1) [Golgi membrane] → inositol phosphomannosylinositol phosphoceramide A (C26) [Golgi] + diglyceride (1-16:1, 2-18:1) [Golgi membrane]. inositolphosphotransferase (PI (1-16:1, 2-18:1) MIPC-A (C26)) (EC 2.-.-.-), encoded by IPT1 [YDR072C]. PMID 18296751, 9368028.
- mannosylinositol phosphorylceramide A (C26) [Golgi] + 1-phosphatidyl-1D-myo-inositol (1-18:0, 2-18:1) [Golgi membrane] → inositol phosphomannosylinositol phosphoceramide A (C26) [Golgi] + diglyceride (1-18:0, 2-18:1) [Golgi membrane]. inositolphosphotransferase (PI (1-18:0, 2-18:1) MIPC-A (C26)) (EC 2.-.-.-), encoded by IPT1 [YDR072C]. PMID 18296751, 9368028.
- mannosylinositol phosphorylceramide A (C26) [Golgi] + 1-phosphatidyl-1D-myo-inositol (1-18:1, 2-18:1) [Golgi membrane] → inositol phosphomannosylinositol phosphoceramide A (C26) [Golgi] + diglyceride (1-18:1, 2-18:1) [Golgi membrane]. inositolphosphotransferase (PI (1-18:1, 2-18:1) MIPC-A (C26)) (EC 2.-.-.-), encoded by IPT1 [YDR072C]. PMID 18296751, 9368028.
- ceramide-1 (C26) [Golgi] + 1-phosphatidyl-1D-myo-inositol (1-16:1, 2-16:1) [Golgi membrane] → inositol-P-ceramide A (C26) [Golgi] + diglyceride (1-16:1, 2-16:1) [Golgi membrane]. IPC synthase (PI (1-16:1, 2-16:1) ceramide-1 (C26)) (EC 2.-.-.-), encoded by KEI1 [YDR367W] and AUR1 [YKL004W]. PMID 18296751, 9092515.
- ceramide-1 (C26) [Golgi] + 1-phosphatidyl-1D-myo-inositol (1-18:0, 2-16:1) [Golgi membrane] → inositol-P-ceramide A (C26) [Golgi] + diglyceride (1-18:0, 2-16:1) [Golgi membrane]. IPC synthase (PI (1-18:0, 2-16:1) ceramide-1 (C26)) (EC 2.-.-.-), encoded by KEI1 [YDR367W] and AUR1 [YKL004W]. PMID 18296751, 9092515.
- ceramide-1 (C26) [Golgi] + 1-phosphatidyl-1D-myo-inositol (1-18:1, 2-16:1) [Golgi membrane] → inositol-P-ceramide A (C26) [Golgi] + diglyceride (1-18:1, 2-16:1) [Golgi membrane]. IPC synthase (PI (1-18:1, 2-16:1) ceramide-1 (C26)) (EC 2.-.-.-), encoded by KEI1 [YDR367W] and AUR1 [YKL004W]. PMID 18296751, 9092515.
- ceramide-1 (C26) [Golgi] + 1-phosphatidyl-1D-myo-inositol (1-16:0, 2-18:1) [Golgi membrane] → inositol-P-ceramide A (C26) [Golgi] + diglyceride (1-16:0, 2-18:1) [Golgi membrane]. IPC synthase (PI (1-16:0, 2-18:1) ceramide-1 (C26)) (EC 2.-.-.-), encoded by KEI1 [YDR367W] and AUR1 [YKL004W]. PMID 18296751, 9092515.
- ceramide-1 (C26) [Golgi] + 1-phosphatidyl-1D-myo-inositol (1-16:1, 2-18:1) [Golgi membrane] → inositol-P-ceramide A (C26) [Golgi] + diglyceride (1-16:1, 2-18:1) [Golgi membrane]. IPC synthase (PI (1-16:1, 2-18:1) ceramide-1 (C26)) (EC 2.-.-.-), encoded by KEI1 [YDR367W] and AUR1 [YKL004W]. PMID 18296751, 9092515.
- ceramide-1 (C26) [Golgi] + 1-phosphatidyl-1D-myo-inositol (1-18:0, 2-18:1) [Golgi membrane] → inositol-P-ceramide A (C26) [Golgi] + diglyceride (1-18:0, 2-18:1) [Golgi membrane]. IPC synthase (PI (1-18:0, 2-18:1) ceramide-1 (C26)) (EC 2.-.-.-), encoded by KEI1 [YDR367W] and AUR1 [YKL004W]. PMID 18296751, 9092515.
- ceramide-1 (C26) [Golgi] + 1-phosphatidyl-1D-myo-inositol (1-18:1, 2-18:1) [Golgi membrane] → inositol-P-ceramide A (C26) [Golgi] + diglyceride (1-18:1, 2-18:1) [Golgi membrane]. IPC synthase (PI (1-18:1, 2-18:1) ceramide-1 (C26)) (EC 2.-.-.-), encoded by KEI1 [YDR367W] and AUR1 [YKL004W]. PMID 18296751, 9092515.
- ceramide-2' (C24) [Golgi] + 1-phosphatidyl-1D-myo-inositol (1-16:0, 2-16:1) [Golgi membrane] → inositol-P-ceramide B' (C24) [Golgi] + diglyceride (1-16:0, 2-16:1) [Golgi membrane]. IPC synthase (PI (1-16:0, 2-16:1) ceramide-2' (C24)) (EC 2.-.-.-), encoded by KEI1 [YDR367W] and AUR1 [YKL004W]. PMID 18296751, 9092515.
- GDP-alpha-D-mannose + inositol-P-ceramide B' (C24) → GDP + H+ + mannosylinositol phosphorylceramide B' (C24) in the Golgi. MIPC synthase (EC 2.-.-.-, 2.4.-.-), encoded by (CSG2 [YBR036C] and CSH1 [YBR161W]) or (CSG2 [YBR036C] and SUR1 [YPL057C]). PMID 12954640, 18296751. model.S(604,599) curated (PR #222)
- mannosylinositol phosphorylceramide B' (C24) [Golgi] + 1-phosphatidyl-1D-myo-inositol (1-16:0, 2-16:1) [Golgi membrane] → inositol phosphomannosylinositol phosphoceramide B' (C24) [Golgi] + diglyceride (1-16:0, 2-16:1) [Golgi membrane]. inositolphosphotransferase (PI (1-16:0, 2-16:1) MIPC-B' (C24)) (EC 2.-.-.-), encoded by IPT1 [YDR072C]. PMID 18296751, 9368028.
- mannosylinositol phosphorylceramide B' (C24) [Golgi] + 1-phosphatidyl-1D-myo-inositol (1-16:1, 2-16:1) [Golgi membrane] → inositol phosphomannosylinositol phosphoceramide B' (C24) [Golgi] + diglyceride (1-16:1, 2-16:1) [Golgi membrane]. inositolphosphotransferase (PI (1-16:1, 2-16:1) MIPC-B' (C24)) (EC 2.-.-.-), encoded by IPT1 [YDR072C]. PMID 18296751, 9368028.
- mannosylinositol phosphorylceramide B' (C24) [Golgi] + 1-phosphatidyl-1D-myo-inositol (1-18:0, 2-16:1) [Golgi membrane] → inositol phosphomannosylinositol phosphoceramide B' (C24) [Golgi] + diglyceride (1-18:0, 2-16:1) [Golgi membrane]. inositolphosphotransferase (PI (1-18:0, 2-16:1) MIPC-B' (C24)) (EC 2.-.-.-), encoded by IPT1 [YDR072C]. PMID 18296751, 9368028.
- mannosylinositol phosphorylceramide B' (C24) [Golgi] + 1-phosphatidyl-1D-myo-inositol (1-18:1, 2-16:1) [Golgi membrane] → inositol phosphomannosylinositol phosphoceramide B' (C24) [Golgi] + diglyceride (1-18:1, 2-16:1) [Golgi membrane]. inositolphosphotransferase (PI (1-18:1, 2-16:1) MIPC-B' (C24)) (EC 2.-.-.-), encoded by IPT1 [YDR072C]. PMID 18296751, 9368028.
- mannosylinositol phosphorylceramide B' (C24) [Golgi] + 1-phosphatidyl-1D-myo-inositol (1-16:0, 2-18:1) [Golgi membrane] → inositol phosphomannosylinositol phosphoceramide B' (C24) [Golgi] + diglyceride (1-16:0, 2-18:1) [Golgi membrane]. inositolphosphotransferase (PI (1-16:0, 2-18:1) MIPC-B' (C24)) (EC 2.-.-.-), encoded by IPT1 [YDR072C]. PMID 18296751, 9368028.
- mannosylinositol phosphorylceramide B' (C24) [Golgi] + 1-phosphatidyl-1D-myo-inositol (1-16:1, 2-18:1) [Golgi membrane] → inositol phosphomannosylinositol phosphoceramide B' (C24) [Golgi] + diglyceride (1-16:1, 2-18:1) [Golgi membrane]. inositolphosphotransferase (PI (1-16:1, 2-18:1) MIPC-B' (C24)) (EC 2.-.-.-), encoded by IPT1 [YDR072C]. PMID 18296751, 9368028.
- mannosylinositol phosphorylceramide B' (C24) [Golgi] + 1-phosphatidyl-1D-myo-inositol (1-18:0, 2-18:1) [Golgi membrane] → inositol phosphomannosylinositol phosphoceramide B' (C24) [Golgi] + diglyceride (1-18:0, 2-18:1) [Golgi membrane]. inositolphosphotransferase (PI (1-18:0, 2-18:1) MIPC-B' (C24)) (EC 2.-.-.-), encoded by IPT1 [YDR072C]. PMID 18296751, 9368028.
- mannosylinositol phosphorylceramide B' (C24) [Golgi] + 1-phosphatidyl-1D-myo-inositol (1-18:1, 2-18:1) [Golgi membrane] → inositol phosphomannosylinositol phosphoceramide B' (C24) [Golgi] + diglyceride (1-18:1, 2-18:1) [Golgi membrane]. inositolphosphotransferase (PI (1-18:1, 2-18:1) MIPC-B' (C24)) (EC 2.-.-.-), encoded by IPT1 [YDR072C]. PMID 18296751, 9368028.
- ceramide-2' (C24) [Golgi] + 1-phosphatidyl-1D-myo-inositol (1-16:1, 2-16:1) [Golgi membrane] → inositol-P-ceramide B' (C24) [Golgi] + diglyceride (1-16:1, 2-16:1) [Golgi membrane]. IPC synthase (PI (1-16:1, 2-16:1) ceramide-2' (C24)) (EC 2.-.-.-), encoded by KEI1 [YDR367W] and AUR1 [YKL004W]. PMID 18296751, 9092515.
- ceramide-2' (C24) [Golgi] + 1-phosphatidyl-1D-myo-inositol (1-18:0, 2-16:1) [Golgi membrane] → inositol-P-ceramide B' (C24) [Golgi] + diglyceride (1-18:0, 2-16:1) [Golgi membrane]. IPC synthase (PI (1-18:0, 2-16:1) ceramide-2' (C24)) (EC 2.-.-.-), encoded by KEI1 [YDR367W] and AUR1 [YKL004W]. PMID 18296751, 9092515.
- ceramide-2' (C24) [Golgi] + 1-phosphatidyl-1D-myo-inositol (1-18:1, 2-16:1) [Golgi membrane] → inositol-P-ceramide B' (C24) [Golgi] + diglyceride (1-18:1, 2-16:1) [Golgi membrane]. IPC synthase (PI (1-18:1, 2-16:1) ceramide-2' (C24)) (EC 2.-.-.-), encoded by KEI1 [YDR367W] and AUR1 [YKL004W]. PMID 18296751, 9092515.
- ceramide-2' (C24) [Golgi] + 1-phosphatidyl-1D-myo-inositol (1-16:0, 2-18:1) [Golgi membrane] → inositol-P-ceramide B' (C24) [Golgi] + diglyceride (1-16:0, 2-18:1) [Golgi membrane]. IPC synthase (PI (1-16:0, 2-18:1) ceramide-2' (C24)) (EC 2.-.-.-), encoded by KEI1 [YDR367W] and AUR1 [YKL004W]. PMID 18296751, 9092515.
- ceramide-2' (C24) [Golgi] + 1-phosphatidyl-1D-myo-inositol (1-16:1, 2-18:1) [Golgi membrane] → inositol-P-ceramide B' (C24) [Golgi] + diglyceride (1-16:1, 2-18:1) [Golgi membrane]. IPC synthase (PI (1-16:1, 2-18:1) ceramide-2' (C24)) (EC 2.-.-.-), encoded by KEI1 [YDR367W] and AUR1 [YKL004W]. PMID 18296751, 9092515.
- ceramide-2' (C24) [Golgi] + 1-phosphatidyl-1D-myo-inositol (1-18:0, 2-18:1) [Golgi membrane] → inositol-P-ceramide B' (C24) [Golgi] + diglyceride (1-18:0, 2-18:1) [Golgi membrane]. IPC synthase (PI (1-18:0, 2-18:1) ceramide-2' (C24)) (EC 2.-.-.-), encoded by KEI1 [YDR367W] and AUR1 [YKL004W]. PMID 18296751, 9092515.
- ceramide-2' (C24) [Golgi] + 1-phosphatidyl-1D-myo-inositol (1-18:1, 2-18:1) [Golgi membrane] → inositol-P-ceramide B' (C24) [Golgi] + diglyceride (1-18:1, 2-18:1) [Golgi membrane]. IPC synthase (PI (1-18:1, 2-18:1) ceramide-2' (C24)) (EC 2.-.-.-), encoded by KEI1 [YDR367W] and AUR1 [YKL004W]. PMID 18296751, 9092515.
- ceramide-2' (C26) [Golgi] + 1-phosphatidyl-1D-myo-inositol (1-16:0, 2-16:1) [Golgi membrane] → inositol-P-ceramide B' (C26) [Golgi] + diglyceride (1-16:0, 2-16:1) [Golgi membrane]. IPC synthase (PI (1-16:0, 2-16:1) ceramide-2' (C26)) (EC 2.-.-.-), encoded by KEI1 [YDR367W] and AUR1 [YKL004W]. PMID 18296751, 9092515.
- GDP-alpha-D-mannose + inositol-P-ceramide B' (C26) → GDP + H+ + mannosylinositol phosphorylceramide B' (C26) in the Golgi. MIPC synthase (EC 2.-.-.-, 2.4.-.-), encoded by (CSG2 [YBR036C] and CSH1 [YBR161W]) or (CSG2 [YBR036C] and SUR1 [YPL057C]). PMID 12954640, 18296751. model.S(604,600) curated (PR #222)
- mannosylinositol phosphorylceramide B' (C26) [Golgi] + 1-phosphatidyl-1D-myo-inositol (1-16:0, 2-16:1) [Golgi membrane] → inositol phosphomannosylinositol phosphoceramide B' (C26) [Golgi] + diglyceride (1-16:0, 2-16:1) [Golgi membrane]. inositolphosphotransferase (PI (1-16:0, 2-16:1) MIPC-B' (C26)) (EC 2.-.-.-), encoded by IPT1 [YDR072C]. PMID 18296751, 9368028.
- mannosylinositol phosphorylceramide B' (C26) [Golgi] + 1-phosphatidyl-1D-myo-inositol (1-16:1, 2-16:1) [Golgi membrane] → inositol phosphomannosylinositol phosphoceramide B' (C26) [Golgi] + diglyceride (1-16:1, 2-16:1) [Golgi membrane]. inositolphosphotransferase (PI (1-16:1, 2-16:1) MIPC-B' (C26)) (EC 2.-.-.-), encoded by IPT1 [YDR072C]. PMID 18296751, 9368028.
- mannosylinositol phosphorylceramide B' (C26) [Golgi] + 1-phosphatidyl-1D-myo-inositol (1-18:0, 2-16:1) [Golgi membrane] → inositol phosphomannosylinositol phosphoceramide B' (C26) [Golgi] + diglyceride (1-18:0, 2-16:1) [Golgi membrane]. inositolphosphotransferase (PI (1-18:0, 2-16:1) MIPC-B' (C26)) (EC 2.-.-.-), encoded by IPT1 [YDR072C]. PMID 18296751, 9368028.
- mannosylinositol phosphorylceramide B' (C26) [Golgi] + 1-phosphatidyl-1D-myo-inositol (1-18:1, 2-16:1) [Golgi membrane] → inositol phosphomannosylinositol phosphoceramide B' (C26) [Golgi] + diglyceride (1-18:1, 2-16:1) [Golgi membrane]. inositolphosphotransferase (PI (1-18:1, 2-16:1) MIPC-B' (C26)) (EC 2.-.-.-), encoded by IPT1 [YDR072C]. PMID 18296751, 9368028.
- mannosylinositol phosphorylceramide B' (C26) [Golgi] + 1-phosphatidyl-1D-myo-inositol (1-16:0, 2-18:1) [Golgi membrane] → inositol phosphomannosylinositol phosphoceramide B' (C26) [Golgi] + diglyceride (1-16:0, 2-18:1) [Golgi membrane]. inositolphosphotransferase (PI (1-16:0, 2-18:1) MIPC-B' (C26)) (EC 2.-.-.-), encoded by IPT1 [YDR072C]. PMID 18296751, 9368028.
- mannosylinositol phosphorylceramide B' (C26) [Golgi] + 1-phosphatidyl-1D-myo-inositol (1-16:1, 2-18:1) [Golgi membrane] → inositol phosphomannosylinositol phosphoceramide B' (C26) [Golgi] + diglyceride (1-16:1, 2-18:1) [Golgi membrane]. inositolphosphotransferase (PI (1-16:1, 2-18:1) MIPC-B' (C26)) (EC 2.-.-.-), encoded by IPT1 [YDR072C]. PMID 18296751, 9368028.
- mannosylinositol phosphorylceramide B' (C26) [Golgi] + 1-phosphatidyl-1D-myo-inositol (1-18:0, 2-18:1) [Golgi membrane] → inositol phosphomannosylinositol phosphoceramide B' (C26) [Golgi] + diglyceride (1-18:0, 2-18:1) [Golgi membrane]. inositolphosphotransferase (PI (1-18:0, 2-18:1) MIPC-B' (C26)) (EC 2.-.-.-), encoded by IPT1 [YDR072C]. PMID 18296751, 9368028.
- mannosylinositol phosphorylceramide B' (C26) [Golgi] + 1-phosphatidyl-1D-myo-inositol (1-18:1, 2-18:1) [Golgi membrane] → inositol phosphomannosylinositol phosphoceramide B' (C26) [Golgi] + diglyceride (1-18:1, 2-18:1) [Golgi membrane]. inositolphosphotransferase (PI (1-18:1, 2-18:1) MIPC-B' (C26)) (EC 2.-.-.-), encoded by IPT1 [YDR072C]. PMID 18296751, 9368028.
- ceramide-2' (C26) [Golgi] + 1-phosphatidyl-1D-myo-inositol (1-16:1, 2-16:1) [Golgi membrane] → inositol-P-ceramide B' (C26) [Golgi] + diglyceride (1-16:1, 2-16:1) [Golgi membrane]. IPC synthase (PI (1-16:1, 2-16:1) ceramide-2' (C26)) (EC 2.-.-.-), encoded by KEI1 [YDR367W] and AUR1 [YKL004W]. PMID 18296751, 9092515.
- ceramide-2' (C26) [Golgi] + 1-phosphatidyl-1D-myo-inositol (1-18:0, 2-16:1) [Golgi membrane] → inositol-P-ceramide B' (C26) [Golgi] + diglyceride (1-18:0, 2-16:1) [Golgi membrane]. IPC synthase (PI (1-18:0, 2-16:1) ceramide-2' (C26)) (EC 2.-.-.-), encoded by KEI1 [YDR367W] and AUR1 [YKL004W]. PMID 18296751, 9092515.
- ceramide-2' (C26) [Golgi] + 1-phosphatidyl-1D-myo-inositol (1-18:1, 2-16:1) [Golgi membrane] → inositol-P-ceramide B' (C26) [Golgi] + diglyceride (1-18:1, 2-16:1) [Golgi membrane]. IPC synthase (PI (1-18:1, 2-16:1) ceramide-2' (C26)) (EC 2.-.-.-), encoded by KEI1 [YDR367W] and AUR1 [YKL004W]. PMID 18296751, 9092515.
- ceramide-2' (C26) [Golgi] + 1-phosphatidyl-1D-myo-inositol (1-16:0, 2-18:1) [Golgi membrane] → inositol-P-ceramide B' (C26) [Golgi] + diglyceride (1-16:0, 2-18:1) [Golgi membrane]. IPC synthase (PI (1-16:0, 2-18:1) ceramide-2' (C26)) (EC 2.-.-.-), encoded by KEI1 [YDR367W] and AUR1 [YKL004W]. PMID 18296751, 9092515.
- ceramide-2' (C26) [Golgi] + 1-phosphatidyl-1D-myo-inositol (1-16:1, 2-18:1) [Golgi membrane] → inositol-P-ceramide B' (C26) [Golgi] + diglyceride (1-16:1, 2-18:1) [Golgi membrane]. IPC synthase (PI (1-16:1, 2-18:1) ceramide-2' (C26)) (EC 2.-.-.-), encoded by KEI1 [YDR367W] and AUR1 [YKL004W]. PMID 18296751, 9092515.
- ceramide-2' (C26) [Golgi] + 1-phosphatidyl-1D-myo-inositol (1-18:0, 2-18:1) [Golgi membrane] → inositol-P-ceramide B' (C26) [Golgi] + diglyceride (1-18:0, 2-18:1) [Golgi membrane]. IPC synthase (PI (1-18:0, 2-18:1) ceramide-2' (C26)) (EC 2.-.-.-), encoded by KEI1 [YDR367W] and AUR1 [YKL004W]. PMID 18296751, 9092515.
- ceramide-2' (C26) [Golgi] + 1-phosphatidyl-1D-myo-inositol (1-18:1, 2-18:1) [Golgi membrane] → inositol-P-ceramide B' (C26) [Golgi] + diglyceride (1-18:1, 2-18:1) [Golgi membrane]. IPC synthase (PI (1-18:1, 2-18:1) ceramide-2' (C26)) (EC 2.-.-.-), encoded by KEI1 [YDR367W] and AUR1 [YKL004W]. PMID 18296751, 9092515.
- ceramide-2 (C24) [Golgi] + 1-phosphatidyl-1D-myo-inositol (1-16:0, 2-16:1) [Golgi membrane] → inositol-P-ceramide B (C24) [Golgi] + diglyceride (1-16:0, 2-16:1) [Golgi membrane]. IPC synthase (PI (1-16:0, 2-16:1) ceramide-2 (C24)) (EC 2.-.-.-), encoded by KEI1 [YDR367W] and AUR1 [YKL004W]. PMID 18296751, 9092515.
- GDP-alpha-D-mannose + inositol-P-ceramide B (C24) → GDP + H+ + mannosylinositol phosphorylceramide B (C24) in the Golgi. MIPC synthase (EC 2.-.-.-, 2.4.-.-), encoded by (CSG2 [YBR036C] and CSH1 [YBR161W]) or (CSG2 [YBR036C] and SUR1 [YPL057C]). PMID 12954640, 18296751. model.S(604,601) curated (PR #222)
- mannosylinositol phosphorylceramide B (C24) [Golgi] + 1-phosphatidyl-1D-myo-inositol (1-16:0, 2-16:1) [Golgi membrane] → inositol phosphomannosylinositol phosphoceramide B (C24) [Golgi] + diglyceride (1-16:0, 2-16:1) [Golgi membrane]. inositolphosphotransferase (PI (1-16:0, 2-16:1) MIPC-B (C24)) (EC 2.-.-.-), encoded by IPT1 [YDR072C]. PMID 18296751, 9368028.
- mannosylinositol phosphorylceramide B (C24) [Golgi] + 1-phosphatidyl-1D-myo-inositol (1-16:1, 2-16:1) [Golgi membrane] → inositol phosphomannosylinositol phosphoceramide B (C24) [Golgi] + diglyceride (1-16:1, 2-16:1) [Golgi membrane]. inositolphosphotransferase (PI (1-16:1, 2-16:1) MIPC-B (C24)) (EC 2.-.-.-), encoded by IPT1 [YDR072C]. PMID 18296751, 9368028.
- mannosylinositol phosphorylceramide B (C24) [Golgi] + 1-phosphatidyl-1D-myo-inositol (1-18:0, 2-16:1) [Golgi membrane] → inositol phosphomannosylinositol phosphoceramide B (C24) [Golgi] + diglyceride (1-18:0, 2-16:1) [Golgi membrane]. inositolphosphotransferase (PI (1-18:0, 2-16:1) MIPC-B (C24)) (EC 2.-.-.-), encoded by IPT1 [YDR072C]. PMID 18296751, 9368028.
- mannosylinositol phosphorylceramide B (C24) [Golgi] + 1-phosphatidyl-1D-myo-inositol (1-18:1, 2-16:1) [Golgi membrane] → inositol phosphomannosylinositol phosphoceramide B (C24) [Golgi] + diglyceride (1-18:1, 2-16:1) [Golgi membrane]. inositolphosphotransferase (PI (1-18:1, 2-16:1) MIPC-B (C24)) (EC 2.-.-.-), encoded by IPT1 [YDR072C]. PMID 18296751, 9368028.
- mannosylinositol phosphorylceramide B (C24) [Golgi] + 1-phosphatidyl-1D-myo-inositol (1-16:0, 2-18:1) [Golgi membrane] → inositol phosphomannosylinositol phosphoceramide B (C24) [Golgi] + diglyceride (1-16:0, 2-18:1) [Golgi membrane]. inositolphosphotransferase (PI (1-16:0, 2-18:1) MIPC-B (C24)) (EC 2.-.-.-), encoded by IPT1 [YDR072C]. PMID 18296751, 9368028.
- mannosylinositol phosphorylceramide B (C24) [Golgi] + 1-phosphatidyl-1D-myo-inositol (1-16:1, 2-18:1) [Golgi membrane] → inositol phosphomannosylinositol phosphoceramide B (C24) [Golgi] + diglyceride (1-16:1, 2-18:1) [Golgi membrane]. inositolphosphotransferase (PI (1-16:1, 2-18:1) MIPC-B (C24)) (EC 2.-.-.-), encoded by IPT1 [YDR072C]. PMID 18296751, 9368028.
- mannosylinositol phosphorylceramide B (C24) [Golgi] + 1-phosphatidyl-1D-myo-inositol (1-18:0, 2-18:1) [Golgi membrane] → inositol phosphomannosylinositol phosphoceramide B (C24) [Golgi] + diglyceride (1-18:0, 2-18:1) [Golgi membrane]. inositolphosphotransferase (PI (1-18:0, 2-18:1) MIPC-B (C24)) (EC 2.-.-.-), encoded by IPT1 [YDR072C]. PMID 18296751, 9368028.
- mannosylinositol phosphorylceramide B (C24) [Golgi] + 1-phosphatidyl-1D-myo-inositol (1-18:1, 2-18:1) [Golgi membrane] → inositol phosphomannosylinositol phosphoceramide B (C24) [Golgi] + diglyceride (1-18:1, 2-18:1) [Golgi membrane]. inositolphosphotransferase (PI (1-18:1, 2-18:1) MIPC-B (C24)) (EC 2.-.-.-), encoded by IPT1 [YDR072C]. PMID 18296751, 9368028.
- ceramide-2 (C24) [Golgi] + 1-phosphatidyl-1D-myo-inositol (1-16:1, 2-16:1) [Golgi membrane] → inositol-P-ceramide B (C24) [Golgi] + diglyceride (1-16:1, 2-16:1) [Golgi membrane]. IPC synthase (PI (1-16:1, 2-16:1) ceramide-2 (C24)) (EC 2.-.-.-), encoded by KEI1 [YDR367W] and AUR1 [YKL004W]. PMID 18296751, 9092515.
- ceramide-2 (C24) [Golgi] + 1-phosphatidyl-1D-myo-inositol (1-18:0, 2-16:1) [Golgi membrane] → inositol-P-ceramide B (C24) [Golgi] + diglyceride (1-18:0, 2-16:1) [Golgi membrane]. IPC synthase (PI (1-18:0, 2-16:1) ceramide-2 (C24)) (EC 2.-.-.-), encoded by KEI1 [YDR367W] and AUR1 [YKL004W]. PMID 18296751, 9092515.
- ceramide-2 (C24) [Golgi] + 1-phosphatidyl-1D-myo-inositol (1-18:1, 2-16:1) [Golgi membrane] → inositol-P-ceramide B (C24) [Golgi] + diglyceride (1-18:1, 2-16:1) [Golgi membrane]. IPC synthase (PI (1-18:1, 2-16:1) ceramide-2 (C24)) (EC 2.-.-.-), encoded by KEI1 [YDR367W] and AUR1 [YKL004W]. PMID 18296751, 9092515.
- ceramide-2 (C24) [Golgi] + 1-phosphatidyl-1D-myo-inositol (1-16:0, 2-18:1) [Golgi membrane] → inositol-P-ceramide B (C24) [Golgi] + diglyceride (1-16:0, 2-18:1) [Golgi membrane]. IPC synthase (PI (1-16:0, 2-18:1) ceramide-2 (C24)) (EC 2.-.-.-), encoded by KEI1 [YDR367W] and AUR1 [YKL004W]. PMID 18296751, 9092515.
- ceramide-2 (C24) [Golgi] + 1-phosphatidyl-1D-myo-inositol (1-16:1, 2-18:1) [Golgi membrane] → inositol-P-ceramide B (C24) [Golgi] + diglyceride (1-16:1, 2-18:1) [Golgi membrane]. IPC synthase (PI (1-16:1, 2-18:1) ceramide-2 (C24)) (EC 2.-.-.-), encoded by KEI1 [YDR367W] and AUR1 [YKL004W]. PMID 18296751, 9092515.
- ceramide-2 (C24) [Golgi] + 1-phosphatidyl-1D-myo-inositol (1-18:0, 2-18:1) [Golgi membrane] → inositol-P-ceramide B (C24) [Golgi] + diglyceride (1-18:0, 2-18:1) [Golgi membrane]. IPC synthase (PI (1-18:0, 2-18:1) ceramide-2 (C24)) (EC 2.-.-.-), encoded by KEI1 [YDR367W] and AUR1 [YKL004W]. PMID 18296751, 9092515.
- ceramide-2 (C24) [Golgi] + 1-phosphatidyl-1D-myo-inositol (1-18:1, 2-18:1) [Golgi membrane] → inositol-P-ceramide B (C24) [Golgi] + diglyceride (1-18:1, 2-18:1) [Golgi membrane]. IPC synthase (PI (1-18:1, 2-18:1) ceramide-2 (C24)) (EC 2.-.-.-), encoded by KEI1 [YDR367W] and AUR1 [YKL004W]. PMID 18296751, 9092515.